Transport in Komagataella phaffii GS115 (part 15 of 29)
Subsystem of modelPP_SOD (edkerk/pcSecYeastSpecies), a genome-scale metabolic model of Komagataella phaffii GS115. It holds 6211 reactions and 186 genes.
The model file names no subsystems; reactions are grouped by the subsystem or pathway that their identifiers have in BiGG, VMH, KEGG or MetaCyc, so a group may be only a fragment of its pathway.

3157. PAS_chr2-2_0220_export sp to cytosol
   PAS_chr2-2_0220_sp [endoplasmic reticulum] → PAS_chr2-2_0220_sp [cytoplasm]

3158. PAS_chr2-2_0220_OG_M1_Survaliancecplx formation of misfoled protein_Yos9p_Hrd1p_Hrd3p
   8 Ubiquitin_for_Transfer [cytoplasm] + PAS_chr2-2_0220_OG_M1_misf_G5 [endoplasmic reticulum] → 8 Ubiquitin [cytoplasm] + PAS_chr2-2_0220_OG_M1_misf_G6 [cytoplasm]

3159. PAS chr2-2 0220 OG M1 ERAD sec Dsk2p Rad23p Png1p Uba1p complex
   PAS_chr2-2_0220_OG_M1_misf_G6 [cytoplasm] → D-Mannose [endoplasmic reticulum] + PAS_chr2-2_0220_misfolding [cytoplasm]

3160. PAS_chr2-2_0220_OG_M1_COPII_common_ERGLA_Sec12p_Sar1p_Sec23p_Sec24p_Erv29p COPII formation
   PAS_chr2-2_0220_OG_M1_COP_coated [endoplasmic reticulum] → PAS_chr2-2_0220_OG_M1_COP_coated [cytoplasm]

3161. PAS_chr2-2_0220_OG_M1_COPII_common_ERGLA_Ypt1p_Uso1p_Bet3p_Bet5p_Trs20p_Trs23p_Trs31p_Trs33p COPII fusion
   H2O [cytoplasm] + GTP [cytoplasm] + PAS_chr2-2_0220_OG_M1_COP_coated [cytoplasm] → H+ [cytoplasm] + Phosphate [cytoplasm] + GDP [cytoplasm] + PAS_chr2-2_0220_OG_M1 [Golgi]

3162. PAS chr2-2 0220 OG M1 GOG G1 mature transportFromGolgiToOthercompartment
   PAS_chr2-2_0220_OG_M1_GOG_G1_mature [Golgi] → PAS_chr2-2_0220_folding [cytoplasm]

3163. PAS_chr2-2_0230_Post_translation_PSTA_sec_BIP_NEFS_complex
   25 H2O [cytoplasm] + 25 ATP [cytoplasm] + PAS_chr2-2_0230_translocate_3 [cytoplasm] → 25 H+ [cytoplasm] + 25 Phosphate [cytoplasm] + 25 ADP [cytoplasm] + PAS_chr2-2_0230 [endoplasmic reticulum]

3164. PAS_chr2-2_0230_Signal peptidase
   H2O [cytoplasm] + PAS_chr2-2_0230_translocate_3 [cytoplasm] → PAS_chr2-2_0230 [endoplasmic reticulum] + PAS_chr2-2_0230_sp [endoplasmic reticulum]

3165. PAS_chr2-2_0230_export sp to cytosol
   PAS_chr2-2_0230_sp [endoplasmic reticulum] → PAS_chr2-2_0230_sp [cytoplasm]

3166. PAS chr2-2 0230 OG M1 M9 ERADM sec Sbh1p Sss1p Ssh1p Cdc48p Ubx2p Ufd1p Npl4p complex
   8 Ubiquitin_for_Transfer [cytoplasm] + PAS_chr2-2_0230_OG_M1_M9_misf_G5 [endoplasmic reticulum] → 8 Ubiquitin [cytoplasm] + PAS_chr2-2_0230_OG_M1_M9_misf_G6 [cytoplasm]

3167. PAS chr2-2 0230 OG M1 M9 ERAD sec Dsk2p Rad23p Png1p Uba1p complex
   PAS_chr2-2_0230_OG_M1_M9_misf_G6 [cytoplasm] → 4 N-Acetyl-D-glucosamine 1-phosphate [cytoplasm] + 15 D-Mannose [endoplasmic reticulum] + PAS_chr2-2_0230_misfolding [cytoplasm]

3168. PAS_chr2-2_0230_OG_M1_M8_COPII_common_ERGLA_Sec12p_Sar1p_Sec23p_Sec24p_Erv29p COPII formation
   PAS_chr2-2_0230_OG_M1_M8_COP_coated [endoplasmic reticulum] → PAS_chr2-2_0230_OG_M1_M8_COP_coated [cytoplasm]

3169. PAS_chr2-2_0230_OG_M1_M8_COPII_common_ERGLA_Ypt1p_Uso1p_bug1p_Bet3p_Bet5p_Trs20p_Trs23p_Trs31p_Trs33p COPII fusion
   H2O [cytoplasm] + GTP [cytoplasm] + PAS_chr2-2_0230_OG_M1_M8_COP_coated [cytoplasm] → H+ [cytoplasm] + Phosphate [cytoplasm] + GDP [cytoplasm] + PAS_chr2-2_0230_OG_M1_M8 [Golgi]

3170. PAS chr2-2 0230 OG M1 M8 GNG G4 GOG G1 mature GLER COPI formation Arf1p Gea2p Rer1p Erd2p Cop1p Sec26p Sec27p Sec21p Ret2p Sec28p Ret3p
   2 H2O [cytoplasm] + 2 GTP [cytoplasm] + PAS_chr2-2_0230_OG_M1_M8_GNG_G4_GOG_G1_mature [Golgi] → 2 H+ [cytoplasm] + 2 Phosphate [cytoplasm] + 2 GDP [cytoplasm] + PAS_chr2-2_0230_OG_M1_M8_GNG_G4_GOG_G1_mature_COPI_G1 [cytoplasm]

3171. PAS chr2-2 0230 OG M1 M8 GNG G4 GOG G1 mature GLER COPI uncoating and fission Rer1p Ret2p Cop1p Sec27p Sec21p Bet1p
   PAS_chr2-2_0230_OG_M1_M8_GNG_G4_GOG_G1_mature_COPI_G1 [cytoplasm] → PAS_chr2-2_0230_mature [endoplasmic reticulum]

3172. PAS_chr2-2_0230_OG_M1_M8_GNG_G4_GOG_G1_mature_GLER3_final demand
   PAS_chr2-2_0230_mature [endoplasmic reticulum] → PAS_chr2-2_0230_folding [endoplasmic reticulum membrane]

3173. HMGCOAR_no_1_fwd_complex_formation
   PAS_chr2-2_0230_folding [endoplasmic reticulum membrane] → HMGCOAR_no_1_fwd_complex [cytoplasm]

3174. HMGCOAR_no_1_rvs_complex_formation
   PAS_chr2-2_0230_folding [endoplasmic reticulum membrane] → HMGCOAR_no_1_rvs_complex [cytoplasm]

3175. Importing PAS_chr2-2_0235 into m
   PAS_chr2-2_0235_peptide [cytoplasm] → PAS_chr2-2_0235_peptide [mitochondrion]

3176. export PAS_chr2-2_0235 subunit from m
   PAS_chr2-2_0235_subunit [mitochondrion] → PAS_chr2-2_0235_subunit [cytoplasm]

3177. export PAS_chr2-2_0235 subunit from m
   PAS_chr2-2_0235_subunit [mitochondrion] → PAS_chr2-2_0235_subunit [cytoplasm]

3178. Importing PAS_chr2-2_0245 into m
   PAS_chr2-2_0245_peptide [cytoplasm] → PAS_chr2-2_0245_peptide [mitochondrion]

3179. export PAS_chr2-2_0245 subunit from m
   PAS_chr2-2_0245_subunit [mitochondrion] → PAS_chr2-2_0245_subunit [cytoplasm]

3180. export PAS_chr2-2_0245 subunit from m
   PAS_chr2-2_0245_subunit [mitochondrion] → PAS_chr2-2_0245_subunit [cytoplasm]

3181. PAS_chr2-2_0252_Post_translation_PSTA_sec_BIP_NEFS_complex
   7 H2O [cytoplasm] + 7 ATP [cytoplasm] + PAS_chr2-2_0252_translocate_3 [cytoplasm] → 7 H+ [cytoplasm] + 7 Phosphate [cytoplasm] + 7 ADP [cytoplasm] + PAS_chr2-2_0252 [endoplasmic reticulum]

3182. PAS_chr2-2_0252_Signal peptidase
   H2O [cytoplasm] + PAS_chr2-2_0252_translocate_3 [cytoplasm] → PAS_chr2-2_0252 [endoplasmic reticulum] + PAS_chr2-2_0252_sp [endoplasmic reticulum]

3183. PAS_chr2-2_0252_export sp to cytosol
   PAS_chr2-2_0252_sp [endoplasmic reticulum] → PAS_chr2-2_0252_sp [cytoplasm]

3184. PAS_chr2-2_0252_ERADM_sec_Sbh1p_Sss1p_Ssh1p_Cdc48p_Ubx2p_Ufd1p_Npl4p_complex
   8 Ubiquitin_for_Transfer [cytoplasm] + PAS_chr2-2_0252_misf_G5 [endoplasmic reticulum] → 8 Ubiquitin [cytoplasm] + PAS_chr2-2_0252_misf_G6 [cytoplasm]

3185. PAS_chr2-2_0252_COPII_common_ERGLA_Sec12p_Sar1p_Sec23p_Sec24p_Erv29p COPII formation
   PAS_chr2-2_0252_COP_coated [endoplasmic reticulum] → PAS_chr2-2_0252_COP_coated [cytoplasm]

3186. PAS_chr2-2_0252_COPII_common_ERGLA_Ypt1p_Uso1p_bug1p_Bet3p_Bet5p_Trs20p_Trs23p_Trs31p_Trs33p COPII fusion
   H2O [cytoplasm] + GTP [cytoplasm] + PAS_chr2-2_0252_COP_coated [cytoplasm] → H+ [cytoplasm] + Phosphate [cytoplasm] + GDP [cytoplasm] + PAS_chr2-2_0252 [Golgi]

3187. PAS chr2-2 0252 mature GLER COPI formation Arf1p Gea2p Rer1p Erd2p Cop1p Sec26p Sec27p Sec21p Ret2p Sec28p Ret3p
   2 H2O [cytoplasm] + 2 GTP [cytoplasm] + PAS_chr2-2_0252_mature [Golgi] → 2 H+ [cytoplasm] + 2 Phosphate [cytoplasm] + 2 GDP [cytoplasm] + PAS_chr2-2_0252_mature_COPI_G1 [cytoplasm]

3188. PAS chr2-2 0252 mature GLER COPI uncoating and fission Rer1p Ret2p Cop1p Sec27p Sec21p Bet1p
   PAS_chr2-2_0252_mature_COPI_G1 [cytoplasm] → PAS_chr2-2_0252_mature [endoplasmic reticulum]

3189. PAS_chr2-2_0252_mature_GLER3_final demand
   PAS_chr2-2_0252_mature [endoplasmic reticulum] → PAS_chr2-2_0252_folding [endoplasmic reticulum membrane]

3190. CERASE116_no_1_fwd_complex_formation
   PAS_chr2-2_0252_folding [endoplasmic reticulum membrane] → CERASE116_no_1_fwd_complex [cytoplasm]

3191. CERASE118_no_1_fwd_complex_formation
   PAS_chr2-2_0252_folding [endoplasmic reticulum membrane] → CERASE118_no_1_fwd_complex [cytoplasm]

3192. CERASE16d4_no_1_fwd_complex_formation
   PAS_chr2-2_0252_folding [endoplasmic reticulum membrane] → CERASE16d4_no_1_fwd_complex [cytoplasm]

3193. CERASE18d4_no_1_fwd_complex_formation
   PAS_chr2-2_0252_folding [endoplasmic reticulum membrane] → CERASE18d4_no_1_fwd_complex [cytoplasm]

3194. CERASE124_no_1_fwd_complex_formation
   PAS_chr2-2_0252_folding [endoplasmic reticulum membrane] → CERASE124_no_1_fwd_complex [cytoplasm]

3195. CERASE126_no_1_fwd_complex_formation
   PAS_chr2-2_0252_folding [endoplasmic reticulum membrane] → CERASE126_no_1_fwd_complex [cytoplasm]

3196. CERS124er_no_2_fwd_complex_formation
   PAS_chr2-2_0252_folding [endoplasmic reticulum membrane] → CERS124er_no_2_fwd_complex [cytoplasm]

3197. CERS126er_no_2_fwd_complex_formation
   PAS_chr2-2_0252_folding [endoplasmic reticulum membrane] → CERS126er_no_2_fwd_complex [cytoplasm]

3198. CERASE124er_no_1_fwd_complex_formation
   PAS_chr2-2_0252_folding [endoplasmic reticulum membrane] → CERASE124er_no_1_fwd_complex [cytoplasm]

3199. CERASE126er_no_1_fwd_complex_formation
   PAS_chr2-2_0252_folding [endoplasmic reticulum membrane] → CERASE126er_no_1_fwd_complex [cytoplasm]

3200. CERASE224er_no_1_fwd_complex_formation
   PAS_chr2-2_0252_folding [endoplasmic reticulum membrane] → CERASE224er_no_1_fwd_complex [cytoplasm]

3201. CERASE226er_no_1_fwd_complex_formation
   PAS_chr2-2_0252_folding [endoplasmic reticulum membrane] → CERASE226er_no_1_fwd_complex [cytoplasm]

3202. CERS224er_no_2_fwd_complex_formation
   PAS_chr2-2_0252_folding [endoplasmic reticulum membrane] → CERS224er_no_2_fwd_complex [cytoplasm]

3203. CERS226er_no_2_fwd_complex_formation
   PAS_chr2-2_0252_folding [endoplasmic reticulum membrane] → CERS226er_no_2_fwd_complex [cytoplasm]

3204. CERASE224_no_1_fwd_complex_formation
   PAS_chr2-2_0252_folding [endoplasmic reticulum membrane] → CERASE224_no_1_fwd_complex [cytoplasm]

3205. CERASE226_no_1_fwd_complex_formation
   PAS_chr2-2_0252_folding [endoplasmic reticulum membrane] → CERASE226_no_1_fwd_complex [cytoplasm]

3206. PAS_chr2-2_0266_Post_translation_PSTA_sec_BIP_NEFS_complex
   2 H2O [cytoplasm] + 2 ATP [cytoplasm] + PAS_chr2-2_0266_translocate_3 [cytoplasm] → 2 H+ [cytoplasm] + 2 Phosphate [cytoplasm] + 2 ADP [cytoplasm] + PAS_chr2-2_0266 [endoplasmic reticulum]

3207. PAS_chr2-2_0266_Signal peptidase
   H2O [cytoplasm] + PAS_chr2-2_0266_translocate_3 [cytoplasm] → PAS_chr2-2_0266 [endoplasmic reticulum] + PAS_chr2-2_0266_sp [endoplasmic reticulum]

3208. PAS_chr2-2_0266_export sp to cytosol
   PAS_chr2-2_0266_sp [endoplasmic reticulum] → PAS_chr2-2_0266_sp [cytoplasm]

3209. PAS_chr2-2_0266_Survaliancecplx formation of misfoled protein_Yos9p_Hrd1p_Hrd3p
   8 Ubiquitin_for_Transfer [cytoplasm] + PAS_chr2-2_0266_misf_G5 [endoplasmic reticulum] → 8 Ubiquitin [cytoplasm] + PAS_chr2-2_0266_misf_G6 [cytoplasm]

3210. PAS_chr2-2_0266_COPII_common_ERGLA_Sec12p_Sar1p_Sec23p_Sec24p_Erv29p COPII formation
   PAS_chr2-2_0266_COP_coated [endoplasmic reticulum] → PAS_chr2-2_0266_COP_coated [cytoplasm]

3211. PAS_chr2-2_0266_COPII_common_ERGLA_Ypt1p_Uso1p_bug1p_Bet3p_Bet5p_Trs20p_Trs23p_Trs31p_Trs33p COPII fusion
   H2O [cytoplasm] + GTP [cytoplasm] + PAS_chr2-2_0266_COP_coated [cytoplasm] → H+ [cytoplasm] + Phosphate [cytoplasm] + GDP [cytoplasm] + PAS_chr2-2_0266 [Golgi]

3212. PAS chr2-2 0266 mature transportFromGolgiToOthercompartment
   PAS_chr2-2_0266_mature [Golgi] → PAS_chr2-2_0266_folding [mitochondrion]

3213. Importing PAS_chr2-2_0272 into p
   PAS_chr2-2_0272_peptide [cytoplasm] → PAS_chr2-2_0272_peptide [peroxisome]

3214. export PAS_chr2-2_0272 subunit from p
   PAS_chr2-2_0272_subunit [peroxisome] → PAS_chr2-2_0272_subunit [cytoplasm]

3215. export PAS_chr2-2_0272 subunit from p
   PAS_chr2-2_0272_subunit [peroxisome] → PAS_chr2-2_0272_subunit [cytoplasm]

3216. Importing PAS_chr2-2_0276 into vm
   PAS_chr2-2_0276_peptide [cytoplasm] → PAS_chr2-2_0276_peptide [vacuolar membrane]

3217. export PAS_chr2-2_0276 subunit from vm
   PAS_chr2-2_0276_subunit [vacuolar membrane] → PAS_chr2-2_0276_subunit [cytoplasm]

3218. export PAS_chr2-2_0276 subunit from vm
   PAS_chr2-2_0276_subunit [vacuolar membrane] → PAS_chr2-2_0276_subunit [cytoplasm]

3219. Importing PAS_chr2-2_0278 into m
   PAS_chr2-2_0278_peptide [cytoplasm] → PAS_chr2-2_0278_peptide [mitochondrion]

3220. export PAS_chr2-2_0278 subunit from m
   PAS_chr2-2_0278_subunit [mitochondrion] → PAS_chr2-2_0278_subunit [cytoplasm]

3221. export PAS_chr2-2_0278 subunit from m
   PAS_chr2-2_0278_subunit [mitochondrion] → PAS_chr2-2_0278_subunit [cytoplasm]

3222. Importing PAS_chr2-2_0279 into p
   PAS_chr2-2_0279_peptide [cytoplasm] → PAS_chr2-2_0279_peptide [peroxisome]

3223. export PAS_chr2-2_0279 subunit from p
   PAS_chr2-2_0279_subunit [peroxisome] → PAS_chr2-2_0279_subunit [cytoplasm]

3224. export PAS_chr2-2_0279 subunit from p
   PAS_chr2-2_0279_subunit [peroxisome] → PAS_chr2-2_0279_subunit [cytoplasm]

3225. Importing PAS_chr2-2_0283 into m
   PAS_chr2-2_0283_peptide [cytoplasm] → PAS_chr2-2_0283_peptide [mitochondrion]

3226. export PAS_chr2-2_0283 subunit from m
   PAS_chr2-2_0283_subunit [mitochondrion] → PAS_chr2-2_0283_subunit [cytoplasm]

3227. export PAS_chr2-2_0283 subunit from m
   PAS_chr2-2_0283_subunit [mitochondrion] → PAS_chr2-2_0283_subunit [cytoplasm]

3228. PAS_chr2-2_0286_Post_translation_PSTA_sec_BIP_NEFS_complex
   19 H2O [cytoplasm] + 19 ATP [cytoplasm] + PAS_chr2-2_0286_translocate_3 [cytoplasm] → 19 H+ [cytoplasm] + 19 Phosphate [cytoplasm] + 19 ADP [cytoplasm] + PAS_chr2-2_0286 [endoplasmic reticulum]

3229. PAS_chr2-2_0286_Signal peptidase
   H2O [cytoplasm] + PAS_chr2-2_0286_translocate_3 [cytoplasm] → PAS_chr2-2_0286 [endoplasmic reticulum] + PAS_chr2-2_0286_sp [endoplasmic reticulum]

3230. PAS_chr2-2_0286_export sp to cytosol
   PAS_chr2-2_0286_sp [endoplasmic reticulum] → PAS_chr2-2_0286_sp [cytoplasm]

3231. PAS_chr2-2_0286_M9_Survaliancecplx formation of misfoled protein_Yos9p_Hrd1p_Hrd3p
   8 Ubiquitin_for_Transfer [cytoplasm] + PAS_chr2-2_0286_M9_misf_G5 [endoplasmic reticulum] → 8 Ubiquitin [cytoplasm] + PAS_chr2-2_0286_M9_misf_G6 [cytoplasm]

3232. PAS chr2-2 0286 M9 ERAD sec Dsk2p Rad23p Png1p Uba1p complex
   PAS_chr2-2_0286_M9_misf_G6 [cytoplasm] → 2 N-Acetyl-D-glucosamine 1-phosphate [cytoplasm] + 7 D-Mannose [endoplasmic reticulum] + PAS_chr2-2_0286_misfolding [cytoplasm]

3233. PAS_chr2-2_0286_M8_COPII_common_ERGLA_Sec12p_Sar1p_Sec23p_Sec24p_Erv29p COPII formation
   PAS_chr2-2_0286_M8_COP_coated [endoplasmic reticulum] → PAS_chr2-2_0286_M8_COP_coated [cytoplasm]

3234. PAS_chr2-2_0286_M8_COPII_common_ERGLA_Ypt1p_Uso1p_Bet3p_Bet5p_Trs20p_Trs23p_Trs31p_Trs33p COPII fusion
   H2O [cytoplasm] + GTP [cytoplasm] + PAS_chr2-2_0286_M8_COP_coated [cytoplasm] → H+ [cytoplasm] + Phosphate [cytoplasm] + GDP [cytoplasm] + PAS_chr2-2_0286_M8 [Golgi]

3235. PAS chr2-2 0286 M8 GNG G4 mature GLER COPI formation Arf1p Gea2p Rer1p Erd2p Cop1p Sec26p Sec27p Sec21p Ret2p Sec28p Ret3p
   2 H2O [cytoplasm] + 2 GTP [cytoplasm] + PAS_chr2-2_0286_M8_GNG_G4_mature [Golgi] → 2 H+ [cytoplasm] + 2 Phosphate [cytoplasm] + 2 GDP [cytoplasm] + PAS_chr2-2_0286_M8_GNG_G4_mature_COPI_G1 [cytoplasm]

3236. PAS chr2-2 0286 M8 GNG G4 mature GLER COPI uncoating and fission Rer1p Ret2p Cop1p Sec27p Sec21p Bet1p
   PAS_chr2-2_0286_M8_GNG_G4_mature_COPI_G1 [cytoplasm] → PAS_chr2-2_0286_mature [endoplasmic reticulum]

3237. PAS_chr2-2_0290_Post_translation_PSTA_sec_BIP_NEFS_complex
   7 H2O [cytoplasm] + 7 ATP [cytoplasm] + PAS_chr2-2_0290_translocate_3 [cytoplasm] → 7 H+ [cytoplasm] + 7 Phosphate [cytoplasm] + 7 ADP [cytoplasm] + PAS_chr2-2_0290 [endoplasmic reticulum]

3238. PAS_chr2-2_0290_Signal peptidase
   H2O [cytoplasm] + PAS_chr2-2_0290_translocate_3 [cytoplasm] → PAS_chr2-2_0290 [endoplasmic reticulum] + PAS_chr2-2_0290_sp [endoplasmic reticulum]

3239. PAS_chr2-2_0290_export sp to cytosol
   PAS_chr2-2_0290_sp [endoplasmic reticulum] → PAS_chr2-2_0290_sp [cytoplasm]

3240. PAS_chr2-2_0290_M9_Survaliancecplx formation of misfoled protein_Yos9p_Hrd1p_Hrd3p
   8 Ubiquitin_for_Transfer [cytoplasm] + PAS_chr2-2_0290_M9_misf_G5 [endoplasmic reticulum] → 8 Ubiquitin [cytoplasm] + PAS_chr2-2_0290_M9_misf_G6 [cytoplasm]

3241. PAS chr2-2 0290 M9 ERAD sec Dsk2p Rad23p Png1p Uba1p complex
   PAS_chr2-2_0290_M9_misf_G6 [cytoplasm] → 2 N-Acetyl-D-glucosamine 1-phosphate [cytoplasm] + 7 D-Mannose [endoplasmic reticulum] + PAS_chr2-2_0290_misfolding [cytoplasm]

3242. PAS_chr2-2_0290_M8_COPII_common_ERGLA_Sec12p_Sar1p_Sec23p_Sec24p_Erv29p COPII formation
   PAS_chr2-2_0290_M8_COP_coated [endoplasmic reticulum] → PAS_chr2-2_0290_M8_COP_coated [cytoplasm]

3243. PAS_chr2-2_0290_M8_COPII_common_ERGLA_Ypt1p_Uso1p_Bet3p_Bet5p_Trs20p_Trs23p_Trs31p_Trs33p COPII fusion
   H2O [cytoplasm] + GTP [cytoplasm] + PAS_chr2-2_0290_M8_COP_coated [cytoplasm] → H+ [cytoplasm] + Phosphate [cytoplasm] + GDP [cytoplasm] + PAS_chr2-2_0290_M8 [Golgi]

3244. PAS chr2-2 0290 M8 GNG G4 mature GLER COPI formation Arf1p Gea2p Rer1p Erd2p Cop1p Sec26p Sec27p Sec21p Ret2p Sec28p Ret3p
   2 H2O [cytoplasm] + 2 GTP [cytoplasm] + PAS_chr2-2_0290_M8_GNG_G4_mature [Golgi] → 2 H+ [cytoplasm] + 2 Phosphate [cytoplasm] + 2 GDP [cytoplasm] + PAS_chr2-2_0290_M8_GNG_G4_mature_COPI_G1 [cytoplasm]

3245. PAS chr2-2 0290 M8 GNG G4 mature GLER COPI uncoating and fission Rer1p Ret2p Cop1p Sec27p Sec21p Bet1p
   PAS_chr2-2_0290_M8_GNG_G4_mature_COPI_G1 [cytoplasm] → PAS_chr2-2_0290_mature [endoplasmic reticulum]

3246. PAS_chr2-2_0290_M8_GNG_G4_mature_GLER3_final demand
   PAS_chr2-2_0290_mature [endoplasmic reticulum] → PAS_chr2-2_0290_folding [endoplasmic reticulum membrane]

3247. FICYTCS_no_1_fwd_complex_formation
   PAS_chr2-2_0293_folding [cell envelope] + PAS_chr2-2_0290_folding [endoplasmic reticulum membrane] → FICYTCS_no_1_fwd_complex [cytoplasm]

3248. PAS_chr2-2_0293_Post_translation_PSTA_sec_BIP_NEFS_complex
   7 H2O [cytoplasm] + 7 ATP [cytoplasm] + PAS_chr2-2_0293_translocate_3 [cytoplasm] → 7 H+ [cytoplasm] + 7 Phosphate [cytoplasm] + 7 ADP [cytoplasm] + PAS_chr2-2_0293 [endoplasmic reticulum]

3249. PAS_chr2-2_0293_Signal peptidase
   H2O [cytoplasm] + PAS_chr2-2_0293_translocate_3 [cytoplasm] → PAS_chr2-2_0293 [endoplasmic reticulum] + PAS_chr2-2_0293_sp [endoplasmic reticulum]

3250. PAS_chr2-2_0293_export sp to cytosol
   PAS_chr2-2_0293_sp [endoplasmic reticulum] → PAS_chr2-2_0293_sp [cytoplasm]

3251. PAS_chr2-2_0293_OG_M1_Survaliancecplx formation of misfoled protein_Yos9p_Hrd1p_Hrd3p
   8 Ubiquitin_for_Transfer [cytoplasm] + PAS_chr2-2_0293_OG_M1_misf_G5 [endoplasmic reticulum] → 8 Ubiquitin [cytoplasm] + PAS_chr2-2_0293_OG_M1_misf_G6 [cytoplasm]

3252. PAS chr2-2 0293 OG M1 ERAD sec Dsk2p Rad23p Png1p Uba1p complex
   PAS_chr2-2_0293_OG_M1_misf_G6 [cytoplasm] → D-Mannose [endoplasmic reticulum] + PAS_chr2-2_0293_misfolding [cytoplasm]

3253. PAS_chr2-2_0293_OG_M1_COPII_common_ERGLA_Sec12p_Sar1p_Sec23p_Sec24p_Erv29p COPII formation
   PAS_chr2-2_0293_OG_M1_COP_coated [endoplasmic reticulum] → PAS_chr2-2_0293_OG_M1_COP_coated [cytoplasm]

3254. PAS_chr2-2_0293_OG_M1_COPII_common_ERGLA_Ypt1p_Uso1p_Bet3p_Bet5p_Trs20p_Trs23p_Trs31p_Trs33p COPII fusion
   H2O [cytoplasm] + GTP [cytoplasm] + PAS_chr2-2_0293_OG_M1_COP_coated [cytoplasm] → H+ [cytoplasm] + Phosphate [cytoplasm] + GDP [cytoplasm] + PAS_chr2-2_0293_OG_M1 [Golgi]

3255. PAS chr2-2 0293 OG M1 GOG G1 mature LDSV Arf1p Sec3p Sec5p Sec6p Sec8p Sec10p Sec15p Exo70p Exo84p Sec4p Chc1p Clc1p
   H2O [cytoplasm] + GTP [cytoplasm] + PAS_chr2-2_0293_OG_M1_GOG_G1_mature [Golgi] → H+ [cytoplasm] + Phosphate [cytoplasm] + GDP [cytoplasm] + PAS_chr2-2_0293_folding [cell envelope]

3256. Importing PAS_chr2-2_0294 into m
   PAS_chr2-2_0294_peptide [cytoplasm] → PAS_chr2-2_0294_peptide [mitochondrion]

3257. export PAS_chr2-2_0294 subunit from m
   PAS_chr2-2_0294_subunit [mitochondrion] → PAS_chr2-2_0294_subunit [cytoplasm]

3258. export PAS_chr2-2_0294 subunit from m
   PAS_chr2-2_0294_subunit [mitochondrion] → PAS_chr2-2_0294_subunit [cytoplasm]

3259. Importing PAS_chr2-2_0303 into m
   PAS_chr2-2_0303_peptide [cytoplasm] → PAS_chr2-2_0303_peptide [mitochondrion]

3260. export PAS_chr2-2_0303 subunit from m
   PAS_chr2-2_0303_subunit [mitochondrion] → PAS_chr2-2_0303_subunit [cytoplasm]

3261. export PAS_chr2-2_0303 subunit from m
   PAS_chr2-2_0303_subunit [mitochondrion] → PAS_chr2-2_0303_subunit [cytoplasm]

3262. PAS_chr2-2_0330_Post_translation_PSTA_sec_BIP_NEFS_complex
   9 H2O [cytoplasm] + 9 ATP [cytoplasm] + PAS_chr2-2_0330_translocate_3 [cytoplasm] → 9 H+ [cytoplasm] + 9 Phosphate [cytoplasm] + 9 ADP [cytoplasm] + PAS_chr2-2_0330 [endoplasmic reticulum]

3263. PAS_chr2-2_0330_Signal peptidase
   H2O [cytoplasm] + PAS_chr2-2_0330_translocate_3 [cytoplasm] → PAS_chr2-2_0330 [endoplasmic reticulum] + PAS_chr2-2_0330_sp [endoplasmic reticulum]

3264. PAS_chr2-2_0330_export sp to cytosol
   PAS_chr2-2_0330_sp [endoplasmic reticulum] → PAS_chr2-2_0330_sp [cytoplasm]

3265. PAS chr2-2 0330 M9 ERADM sec Sbh1p Sss1p Ssh1p Cdc48p Ubx2p Ufd1p Npl4p complex
   8 Ubiquitin_for_Transfer [cytoplasm] + PAS_chr2-2_0330_M9_misf_G5 [endoplasmic reticulum] → 8 Ubiquitin [cytoplasm] + PAS_chr2-2_0330_M9_misf_G6 [cytoplasm]

3266. PAS chr2-2 0330 M9 ERAD sec Dsk2p Rad23p Png1p Uba1p complex
   PAS_chr2-2_0330_M9_misf_G6 [cytoplasm] → 2 N-Acetyl-D-glucosamine 1-phosphate [cytoplasm] + 7 D-Mannose [endoplasmic reticulum] + PAS_chr2-2_0330_misfolding [cytoplasm]

3267. PAS_chr2-2_0330_M8_COPII_common_ERGLA_Sec12p_Sar1p_Sec23p_Sec24p_Erv29p COPII formation
   PAS_chr2-2_0330_M8_COP_coated [endoplasmic reticulum] → PAS_chr2-2_0330_M8_COP_coated [cytoplasm]

3268. PAS_chr2-2_0330_M8_COPII_common_ERGLA_Ypt1p_Uso1p_bug1p_Bet3p_Bet5p_Trs20p_Trs23p_Trs31p_Trs33p COPII fusion
   H2O [cytoplasm] + GTP [cytoplasm] + PAS_chr2-2_0330_M8_COP_coated [cytoplasm] → H+ [cytoplasm] + Phosphate [cytoplasm] + GDP [cytoplasm] + PAS_chr2-2_0330_M8 [Golgi]

3269. PAS chr2-2 0330 M8 GNG G4 mature GLER COPI formation Arf1p Gea2p Rer1p Erd2p Cop1p Sec26p Sec27p Sec21p Ret2p Sec28p Ret3p
   2 H2O [cytoplasm] + 2 GTP [cytoplasm] + PAS_chr2-2_0330_M8_GNG_G4_mature [Golgi] → 2 H+ [cytoplasm] + 2 Phosphate [cytoplasm] + 2 GDP [cytoplasm] + PAS_chr2-2_0330_M8_GNG_G4_mature_COPI_G1 [cytoplasm]

3270. PAS chr2-2 0330 M8 GNG G4 mature GLER COPI uncoating and fission Rer1p Ret2p Cop1p Sec27p Sec21p Bet1p
   PAS_chr2-2_0330_M8_GNG_G4_mature_COPI_G1 [cytoplasm] → PAS_chr2-2_0330_mature [endoplasmic reticulum]

3271. PAS_chr2-2_0330_M8_GNG_G4_mature_GLER3_final demand
   PAS_chr2-2_0330_mature [endoplasmic reticulum] → PAS_chr2-2_0330_folding [endoplasmic reticulum membrane]

3272. IPCS116_PP_no_1_fwd_complex_formation
   PAS_chr2-2_0330_folding [endoplasmic reticulum membrane] → IPCS116_PP_no_1_fwd_complex [cytoplasm]

3273. IPCS118_PP_no_1_fwd_complex_formation
   PAS_chr2-2_0330_folding [endoplasmic reticulum membrane] → IPCS118_PP_no_1_fwd_complex [cytoplasm]

3274. IPCS424_PP_no_1_fwd_complex_formation
   PAS_chr2-2_0330_folding [endoplasmic reticulum membrane] → IPCS424_PP_no_1_fwd_complex [cytoplasm]

3275. IPCS426_PP_no_1_fwd_complex_formation
   PAS_chr2-2_0330_folding [endoplasmic reticulum membrane] → IPCS426_PP_no_1_fwd_complex [cytoplasm]

3276. IPCS124_PP_no_1_fwd_complex_formation
   PAS_chr2-2_0330_folding [endoplasmic reticulum membrane] → IPCS124_PP_no_1_fwd_complex [cytoplasm]

3277. IPCS126_PP_no_1_fwd_complex_formation
   PAS_chr2-2_0330_folding [endoplasmic reticulum membrane] → IPCS126_PP_no_1_fwd_complex [cytoplasm]

3278. IPCS224_PP_no_1_fwd_complex_formation
   PAS_chr2-2_0330_folding [endoplasmic reticulum membrane] → IPCS224_PP_no_1_fwd_complex [cytoplasm]

3279. IPCS226_PP_no_1_fwd_complex_formation
   PAS_chr2-2_0330_folding [endoplasmic reticulum membrane] → IPCS226_PP_no_1_fwd_complex [cytoplasm]

3280. IPCS324_PP_no_1_fwd_complex_formation
   PAS_chr2-2_0330_folding [endoplasmic reticulum membrane] → IPCS324_PP_no_1_fwd_complex [cytoplasm]

3281. IPCS326_PP_no_1_fwd_complex_formation
   PAS_chr2-2_0330_folding [endoplasmic reticulum membrane] → IPCS326_PP_no_1_fwd_complex [cytoplasm]

3282. Importing PAS_chr2-2_0338 into p
   PAS_chr2-2_0338_peptide [cytoplasm] → PAS_chr2-2_0338_peptide [peroxisome]

3283. export PAS_chr2-2_0338 subunit from p
   PAS_chr2-2_0338_subunit [peroxisome] → PAS_chr2-2_0338_subunit [cytoplasm]

3284. export PAS_chr2-2_0338 subunit from p
   PAS_chr2-2_0338_subunit [peroxisome] → PAS_chr2-2_0338_subunit [cytoplasm]

3285. Importing PAS_chr2-2_0343 into vm
   PAS_chr2-2_0343_peptide [cytoplasm] → PAS_chr2-2_0343_peptide [vacuolar membrane]

3286. export PAS_chr2-2_0343 subunit from vm
   PAS_chr2-2_0343_subunit [vacuolar membrane] → PAS_chr2-2_0343_subunit [cytoplasm]

3287. export PAS_chr2-2_0343 subunit from vm
   PAS_chr2-2_0343_subunit [vacuolar membrane] → PAS_chr2-2_0343_subunit [cytoplasm]

3288. PAS_chr2-2_0346_Post_translation_PSTB_sec_Get1_Get2_complex
   PAS_chr2-2_0346_translocate_2 [cytoplasm] → PAS_chr2-2_0346 [endoplasmic reticulum]

3289. PAS chr2-2 0346 GPI G6 ERADM sec Sbh1p Sss1p Ssh1p Cdc48p Ubx2p Ufd1p Npl4p complex
   8 Ubiquitin_for_Transfer [cytoplasm] + PAS_chr2-2_0346_GPI_G6_misf_G5 [endoplasmic reticulum] → 8 Ubiquitin [cytoplasm] + PAS_chr2-2_0346_GPI_G6_misf_G6 [cytoplasm]

3290. PAS_chr2-2_0346_GPI_G6_COPII_GPI_ERGLB_Sec13p_Sec31p_Sec16p_Sed4p_Sec5p_Sec17p COPII formation
   PAS_chr2-2_0346_GPI_G6_GPI_G1_COP [endoplasmic reticulum] → PAS_chr2-2_0346_GPI_G6_GPI_G2_COP [cytoplasm]

3291. PAS_chr2-2_0346_GPI_G6_COPII_GPI_ERGLB_Ypt1p_Uso1p_Bet3p_Bet5p_Trs20p_Trs23p_Trs31p_Trs33p_complex COPII fusion
   H2O [cytoplasm] + GTP [cytoplasm] + PAS_chr2-2_0346_GPI_G6_GPI_G2_COP [cytoplasm] → H+ [cytoplasm] + Phosphate [cytoplasm] + GDP [cytoplasm] + PAS_chr2-2_0346_GPI_G6 [Golgi]

3292. PAS chr2-2 0346 GPI G6 mature GLER COPI formation Arf1p Gea2p Rer1p Erd2p Cop1p Sec26p Sec27p Sec21p Ret2p Sec28p Ret3p
   2 H2O [cytoplasm] + 2 GTP [cytoplasm] + PAS_chr2-2_0346_GPI_G6_mature [Golgi] → 2 H+ [cytoplasm] + 2 Phosphate [cytoplasm] + 2 GDP [cytoplasm] + PAS_chr2-2_0346_GPI_G6_mature_COPI_G1 [cytoplasm]

3293. PAS chr2-2 0346 GPI G6 mature GLER COPI uncoating and fission Rer1p Ret2p Cop1p Sec27p Sec21p Bet1p
   PAS_chr2-2_0346_GPI_G6_mature_COPI_G1 [cytoplasm] → PAS_chr2-2_0346_mature [endoplasmic reticulum]

3294. PAS_chr2-2_0346_GPI_G6_mature_GLER3_final demand
   PAS_chr2-2_0346_mature [endoplasmic reticulum] → PAS_chr2-2_0346_folding [endoplasmic reticulum membrane]

3295. Importing PAS_chr2-2_0349 into n
   PAS_chr2-2_0349_peptide [cytoplasm] → PAS_chr2-2_0349_peptide [nucleus]

3296. export PAS_chr2-2_0349 subunit from n
   PAS_chr2-2_0349_subunit [nucleus] → PAS_chr2-2_0349_subunit [cytoplasm]

3297. export PAS_chr2-2_0349 subunit from n
   PAS_chr2-2_0349_subunit [nucleus] → PAS_chr2-2_0349_subunit [cytoplasm]

3298. PAS_chr2-2_0355_Post_translation_PSTA_sec_BIP_NEFS_complex
   7 H2O [cytoplasm] + 7 ATP [cytoplasm] + PAS_chr2-2_0355_translocate_3 [cytoplasm] → 7 H+ [cytoplasm] + 7 Phosphate [cytoplasm] + 7 ADP [cytoplasm] + PAS_chr2-2_0355 [endoplasmic reticulum]

3299. PAS_chr2-2_0355_Signal peptidase
   H2O [cytoplasm] + PAS_chr2-2_0355_translocate_3 [cytoplasm] → PAS_chr2-2_0355 [endoplasmic reticulum] + PAS_chr2-2_0355_sp [endoplasmic reticulum]

3300. PAS_chr2-2_0355_export sp to cytosol
   PAS_chr2-2_0355_sp [endoplasmic reticulum] → PAS_chr2-2_0355_sp [cytoplasm]

3301. PAS_chr2-2_0355_Survaliancecplx formation of misfoled protein_Yos9p_Hrd1p_Hrd3p
   8 Ubiquitin_for_Transfer [cytoplasm] + PAS_chr2-2_0355_misf_G5 [endoplasmic reticulum] → 8 Ubiquitin [cytoplasm] + PAS_chr2-2_0355_misf_G6 [cytoplasm]

3302. PAS_chr2-2_0355_COPII_common_ERGLA_Sec12p_Sar1p_Sec23p_Sec24p_Erv29p COPII formation
   PAS_chr2-2_0355_COP_coated [endoplasmic reticulum] → PAS_chr2-2_0355_COP_coated [cytoplasm]

3303. PAS_chr2-2_0355_COPII_common_ERGLA_Ypt1p_Uso1p_bug1p_Bet3p_Bet5p_Trs20p_Trs23p_Trs31p_Trs33p COPII fusion
   H2O [cytoplasm] + GTP [cytoplasm] + PAS_chr2-2_0355_COP_coated [cytoplasm] → H+ [cytoplasm] + Phosphate [cytoplasm] + GDP [cytoplasm] + PAS_chr2-2_0355 [Golgi]

3304. PAS chr2-2 0355 mature transportFromGolgiToOthercompartment
   PAS_chr2-2_0355_mature [Golgi] → PAS_chr2-2_0355_folding [mitochondrion]

3305. CRNCARtm_no_1_fwd_complex_formation
   PAS_chr2-2_0355_folding [mitochondrion] → CRNCARtm_no_1_fwd_complex [cytoplasm]

3306. CSNATm_no_2_fwd_complex_formation
   PAS_chr2-2_0355_folding [mitochondrion] → CSNATm_no_2_fwd_complex [cytoplasm]

3307. CSNATm_no_2_rvs_complex_formation
   PAS_chr2-2_0355_folding [mitochondrion] → CSNATm_no_2_rvs_complex [cytoplasm]

3308. PAS_chr2-2_0357_Post_translation_PSTA_sec_BIP_NEFS_complex
   10 H2O [cytoplasm] + 10 ATP [cytoplasm] + PAS_chr2-2_0357_translocate_3 [cytoplasm] → 10 H+ [cytoplasm] + 10 Phosphate [cytoplasm] + 10 ADP [cytoplasm] + PAS_chr2-2_0357 [endoplasmic reticulum]

3309. PAS_chr2-2_0357_Signal peptidase
   H2O [cytoplasm] + PAS_chr2-2_0357_translocate_3 [cytoplasm] → PAS_chr2-2_0357 [endoplasmic reticulum] + PAS_chr2-2_0357_sp [endoplasmic reticulum]

3310. PAS_chr2-2_0357_export sp to cytosol
   PAS_chr2-2_0357_sp [endoplasmic reticulum] → PAS_chr2-2_0357_sp [cytoplasm]

3311. PAS_chr2-2_0357_ERADM_sec_Sbh1p_Sss1p_Ssh1p_Cdc48p_Ubx2p_Ufd1p_Npl4p_complex
   8 Ubiquitin_for_Transfer [cytoplasm] + PAS_chr2-2_0357_misf_G5 [endoplasmic reticulum] → 8 Ubiquitin [cytoplasm] + PAS_chr2-2_0357_misf_G6 [cytoplasm]

3312. PAS_chr2-2_0357_COPII_common_ERGLA_Sec12p_Sar1p_Sec23p_Sec24p_Erv29p COPII formation
   PAS_chr2-2_0357_COP_coated [endoplasmic reticulum] → PAS_chr2-2_0357_COP_coated [cytoplasm]

3313. PAS_chr2-2_0357_COPII_common_ERGLA_Ypt1p_Uso1p_bug1p_Bet3p_Bet5p_Trs20p_Trs23p_Trs31p_Trs33p COPII fusion
   H2O [cytoplasm] + GTP [cytoplasm] + PAS_chr2-2_0357_COP_coated [cytoplasm] → H+ [cytoplasm] + Phosphate [cytoplasm] + GDP [cytoplasm] + PAS_chr2-2_0357 [Golgi]

3314. PAS chr2-2 0357 mature GLER COPI formation Arf1p Gea2p Rer1p Erd2p Cop1p Sec26p Sec27p Sec21p Ret2p Sec28p Ret3p
   2 H2O [cytoplasm] + 2 GTP [cytoplasm] + PAS_chr2-2_0357_mature [Golgi] → 2 H+ [cytoplasm] + 2 Phosphate [cytoplasm] + 2 GDP [cytoplasm] + PAS_chr2-2_0357_mature_COPI_G1 [cytoplasm]

3315. PAS chr2-2 0357 mature GLER COPI uncoating and fission Rer1p Ret2p Cop1p Sec27p Sec21p Bet1p
   PAS_chr2-2_0357_mature_COPI_G1 [cytoplasm] → PAS_chr2-2_0357_mature [endoplasmic reticulum]

3316. PAS_chr2-2_0357_mature_GLER3_final demand
   PAS_chr2-2_0357_mature [endoplasmic reticulum] → PAS_chr2-2_0357_folding [endoplasmic reticulum membrane]

3317. DAGCPT_PP_no_1_fwd_complex_formation
   PAS_chr2-2_0357_folding [endoplasmic reticulum membrane] → DAGCPT_PP_no_1_fwd_complex [cytoplasm]

3318. ETHAPT_PP_no_1_fwd_complex_formation
   PAS_chr2-2_0357_folding [endoplasmic reticulum membrane] → ETHAPT_PP_no_1_fwd_complex [cytoplasm]

3319. ETHAPT_PP_no_1_rvs_complex_formation
   PAS_chr2-2_0357_folding [endoplasmic reticulum membrane] → ETHAPT_PP_no_1_rvs_complex [cytoplasm]

3320. Importing PAS_chr2-2_0366 into m
   PAS_chr2-2_0366_peptide [cytoplasm] → PAS_chr2-2_0366_peptide [mitochondrion]

3321. export PAS_chr2-2_0366 subunit from m
   PAS_chr2-2_0366_subunit [mitochondrion] → PAS_chr2-2_0366_subunit [cytoplasm]

3322. export PAS_chr2-2_0366 subunit from m
   PAS_chr2-2_0366_subunit [mitochondrion] → PAS_chr2-2_0366_subunit [cytoplasm]

3323. Importing PAS_chr2-2_0380 into m
   PAS_chr2-2_0380_peptide [cytoplasm] → PAS_chr2-2_0380_peptide [mitochondrion]

3324. export PAS_chr2-2_0380 subunit from m
   PAS_chr2-2_0380_subunit [mitochondrion] → PAS_chr2-2_0380_subunit [cytoplasm]

3325. export PAS_chr2-2_0380 subunit from m
   PAS_chr2-2_0380_subunit [mitochondrion] → PAS_chr2-2_0380_subunit [cytoplasm]

3326. Importing PAS_chr2-2_0387 into n
   PAS_chr2-2_0387_peptide [cytoplasm] → PAS_chr2-2_0387_peptide [nucleus]

3327. export PAS_chr2-2_0387 subunit from n
   PAS_chr2-2_0387_subunit [nucleus] → PAS_chr2-2_0387_subunit [cytoplasm]

3328. export PAS_chr2-2_0387 subunit from n
   PAS_chr2-2_0387_subunit [nucleus] → PAS_chr2-2_0387_subunit [cytoplasm]

3329. PAS_chr2-2_0391_Post_translation_PSTA_sec_BIP_NEFS_complex
   12 H2O [cytoplasm] + 12 ATP [cytoplasm] + PAS_chr2-2_0391_translocate_3 [cytoplasm] → 12 H+ [cytoplasm] + 12 Phosphate [cytoplasm] + 12 ADP [cytoplasm] + PAS_chr2-2_0391 [endoplasmic reticulum]

3330. PAS_chr2-2_0391_Signal peptidase
   H2O [cytoplasm] + PAS_chr2-2_0391_translocate_3 [cytoplasm] → PAS_chr2-2_0391 [endoplasmic reticulum] + PAS_chr2-2_0391_sp [endoplasmic reticulum]

3331. PAS_chr2-2_0391_export sp to cytosol
   PAS_chr2-2_0391_sp [endoplasmic reticulum] → PAS_chr2-2_0391_sp [cytoplasm]

3332. PAS_chr2-2_0391_M9_Survaliancecplx formation of misfoled protein_Yos9p_Hrd1p_Hrd3p
   8 Ubiquitin_for_Transfer [cytoplasm] + PAS_chr2-2_0391_M9_misf_G5 [endoplasmic reticulum] → 8 Ubiquitin [cytoplasm] + PAS_chr2-2_0391_M9_misf_G6 [cytoplasm]

3333. PAS chr2-2 0391 M9 ERAD sec Dsk2p Rad23p Png1p Uba1p complex
   PAS_chr2-2_0391_M9_misf_G6 [cytoplasm] → 2 N-Acetyl-D-glucosamine 1-phosphate [cytoplasm] + 7 D-Mannose [endoplasmic reticulum] + PAS_chr2-2_0391_misfolding [cytoplasm]

3334. PAS_chr2-2_0391_M8_COPII_common_ERGLA_Sec12p_Sar1p_Sec23p_Sec24p_Erv29p COPII formation
   PAS_chr2-2_0391_M8_COP_coated [endoplasmic reticulum] → PAS_chr2-2_0391_M8_COP_coated [cytoplasm]

3335. PAS_chr2-2_0391_M8_COPII_common_ERGLA_Ypt1p_Uso1p_bug1p_Bet3p_Bet5p_Trs20p_Trs23p_Trs31p_Trs33p COPII fusion
   H2O [cytoplasm] + GTP [cytoplasm] + PAS_chr2-2_0391_M8_COP_coated [cytoplasm] → H+ [cytoplasm] + Phosphate [cytoplasm] + GDP [cytoplasm] + PAS_chr2-2_0391_M8 [Golgi]

3336. PAS chr2-2 0391 M8 GNG G4 mature LDSV Arf1p Sec3p Sec5p Sec6p Sec8p Sec10p Sec15p Exo70p Exo84p Sec4p Chc1p Clc1p
   H2O [cytoplasm] + GTP [cytoplasm] + PAS_chr2-2_0391_M8_GNG_G4_mature [Golgi] → H+ [cytoplasm] + Phosphate [cytoplasm] + GDP [cytoplasm] + PAS_chr2-2_0391_folding [cell envelope]

3337. NH4t_no_2_fwd_complex_formation
   PAS_chr2-2_0391_folding [cell envelope] → NH4t_no_2_fwd_complex [cytoplasm]

3338. NH4t_no_2_rvs_complex_formation
   PAS_chr2-2_0391_folding [cell envelope] → NH4t_no_2_rvs_complex [cytoplasm]

3339. Importing PAS_chr2-2_0401 into n
   PAS_chr2-2_0401_peptide [cytoplasm] → PAS_chr2-2_0401_peptide [nucleus]

3340. export PAS_chr2-2_0401 subunit from n
   PAS_chr2-2_0401_subunit [nucleus] → PAS_chr2-2_0401_subunit [cytoplasm]

3341. export PAS_chr2-2_0401 subunit from n
   PAS_chr2-2_0401_subunit [nucleus] → PAS_chr2-2_0401_subunit [cytoplasm]

3342. Importing PAS_chr2-2_0407 into m
   PAS_chr2-2_0407_peptide [cytoplasm] → PAS_chr2-2_0407_peptide [mitochondrion]

3343. export PAS_chr2-2_0407 subunit from m
   PAS_chr2-2_0407_subunit [mitochondrion] → PAS_chr2-2_0407_subunit [cytoplasm]

3344. export PAS_chr2-2_0407 subunit from m
   PAS_chr2-2_0407_subunit [mitochondrion] → PAS_chr2-2_0407_subunit [cytoplasm]

3345. Importing PAS_chr2-2_0420 into vm
   PAS_chr2-2_0420_peptide [cytoplasm] → PAS_chr2-2_0420_peptide [vacuolar membrane]

3346. export PAS_chr2-2_0420 subunit from vm
   PAS_chr2-2_0420_subunit [vacuolar membrane] → PAS_chr2-2_0420_subunit [cytoplasm]

3347. export PAS_chr2-2_0420 subunit from vm
   PAS_chr2-2_0420_subunit [vacuolar membrane] → PAS_chr2-2_0420_subunit [cytoplasm]

3348. Importing PAS_chr2-2_0431 into n
   PAS_chr2-2_0431_peptide [cytoplasm] → PAS_chr2-2_0431_peptide [nucleus]

3349. export PAS_chr2-2_0431 subunit from n
   PAS_chr2-2_0431_subunit [nucleus] → PAS_chr2-2_0431_subunit [cytoplasm]

3350. export PAS_chr2-2_0431 subunit from n
   PAS_chr2-2_0431_subunit [nucleus] → PAS_chr2-2_0431_subunit [cytoplasm]

3351. Importing PAS_chr2-2_0434 into n
   PAS_chr2-2_0434_peptide [cytoplasm] → PAS_chr2-2_0434_peptide [nucleus]

3352. export PAS_chr2-2_0434 subunit from n
   PAS_chr2-2_0434_subunit [nucleus] → PAS_chr2-2_0434_subunit [cytoplasm]

3353. export PAS_chr2-2_0434 subunit from n
   PAS_chr2-2_0434_subunit [nucleus] → PAS_chr2-2_0434_subunit [cytoplasm]

3354. Importing PAS_chr2-2_0462 into m
   PAS_chr2-2_0462_peptide [cytoplasm] → PAS_chr2-2_0462_peptide [mitochondrion]

3355. export PAS_chr2-2_0462 subunit from m
   PAS_chr2-2_0462_subunit [mitochondrion] → PAS_chr2-2_0462_subunit [cytoplasm]

3356. export PAS_chr2-2_0462 subunit from m
   PAS_chr2-2_0462_subunit [mitochondrion] → PAS_chr2-2_0462_subunit [cytoplasm]

3357. PAS_chr2-2_0481 Signal peptidase
   H2O [cytoplasm] + PAS_chr2-2_0481_translocate_3 [cytoplasm] → PAS_chr2-2_0481 [endoplasmic reticulum] + PAS_chr2-2_0481_sp [endoplasmic reticulum]

3358. PAS_chr2-2_0481_export sp to cytosol
   PAS_chr2-2_0481_sp [endoplasmic reticulum] → PAS_chr2-2_0481_sp [cytoplasm]

3359. PAS_chr2-2_0481_OG_M1_M9_Survaliancecplx formation of misfoled protein_Yos9p_Hrd1p_Hrd3p
   8 Ubiquitin_for_Transfer [cytoplasm] + PAS_chr2-2_0481_OG_M1_M9_misf_G5 [endoplasmic reticulum] → 8 Ubiquitin [cytoplasm] + PAS_chr2-2_0481_OG_M1_M9_misf_G6 [cytoplasm]

3360. PAS chr2-2 0481 OG M1 M9 ERAD sec Dsk2p Rad23p Png1p Uba1p complex
   PAS_chr2-2_0481_OG_M1_M9_misf_G6 [cytoplasm] → 6 N-Acetyl-D-glucosamine 1-phosphate [cytoplasm] + 22 D-Mannose [endoplasmic reticulum] + PAS_chr2-2_0481_misfolding [cytoplasm]

3361. PAS_chr2-2_0481_OG_M1_M8_COPII_common_ERGLA_Sec12p_Sar1p_Sec23p_Sec24p_Erv29p COPII formation
   PAS_chr2-2_0481_OG_M1_M8_COP_coated [endoplasmic reticulum] → PAS_chr2-2_0481_OG_M1_M8_COP_coated [cytoplasm]

3362. PAS_chr2-2_0481_OG_M1_M8_COPII_common_ERGLA_Ypt1p_Uso1p_Bet3p_Bet5p_Trs20p_Trs23p_Trs31p_Trs33p COPII fusion
   H2O [cytoplasm] + GTP [cytoplasm] + PAS_chr2-2_0481_OG_M1_M8_COP_coated [cytoplasm] → H+ [cytoplasm] + Phosphate [cytoplasm] + GDP [cytoplasm] + PAS_chr2-2_0481_OG_M1_M8 [Golgi]

3363. PAS chr2-2 0481 OG M1 M8 GNG G4 GOG G1 mature HDSVI Arf1p Pep12p Swa2p Chc1p Clc1p Apl4p Apl2p Apm1p Aps1p
   H2O [cytoplasm] + GTP [cytoplasm] + PAS_chr2-2_0481_OG_M1_M8_GNG_G4_GOG_G1_mature [Golgi] → H+ [cytoplasm] + Phosphate [cytoplasm] + GDP [cytoplasm] + PAS_chr2-2_0481_OG_M1_M8_GNG_G4_GOG_G1_mature [cell envelope]

3364. PAS chr2-2 0481 OG M1 M8 GNG G4 GOG G1 mature HDSVII Vps1p Chc1p Clc1p
   H2O [cytoplasm] + GTP [cytoplasm] + PAS_chr2-2_0481_OG_M1_M8_GNG_G4_GOG_G1_mature [cell envelope] → H+ [cytoplasm] + Phosphate [cytoplasm] + GDP [cytoplasm] + PAS_chr2-2_0481_folding [extracellular]

3365. ASNNe_no_1_fwd_complex_formation
   PAS_chr2-2_0481_folding [extracellular] → ASNNe_no_1_fwd_complex [cytoplasm]

3366. ASNN_no_2_fwd_complex_formation
   PAS_chr2-2_0481_folding [extracellular] → ASNN_no_2_fwd_complex [cytoplasm]

3367. Importing PAS_chr2-2_0492 into m
   PAS_chr2-2_0492_peptide [cytoplasm] → PAS_chr2-2_0492_peptide [mitochondrion]

3368. export PAS_chr2-2_0492 subunit from m
   PAS_chr2-2_0492_subunit [mitochondrion] → PAS_chr2-2_0492_subunit [cytoplasm]